Cardiolipin Biosynthesis CL(14:0/16:0/16:0/18:1(11Z)) (SMP0082798, PW083816)

Organism: Caenorhabditis elegans
Category: Metabolic

Summary:
Cardiolipin (CL) is an important component of the inner mitochondrial membrane where it constitutes about 20% of the total lipid composition. It is essential for the optimal function of numerous enzymes that are involved in mitochondrial energy metabolism (Wikipedia). Cardiolipin biosynthesis occurs mainly in the mitochondria, but there also exists an alternative synthesis route for CDP-diacylglycerol that takes place in the endoplasmic reticulum. This second route may supplement this pathway. All membrane-localized enzymes are coloured dark green in the image. First, dihydroxyacetone phosphate (or glycerone phosphate) from glycolysis is used by the cytosolic enzyme glycerol-3-phosphate dehydrogenase [NAD(+)] to synthesize sn-glycerol 3-phosphate. Second, the mitochondrial outer membrane enzyme glycerol-3-phosphate acyltransferase esterifies an acyl-group to the sn-1 position of sn-glycerol 3-phosphate to form 1-acyl-sn-glycerol 3-phosphate (lysophosphatidic acid or LPA). Third, the enzyme 1-acyl-sn-glycerol-3-phosphate acyltransferase converts LPA into phosphatidic acid (PA or 1,2-diacyl-sn-glycerol 3-phosphate) by esterifying an acyl-group to the sn-2 position of the glycerol backbone. PA is then transferred to the inner mitochondrial membrane to continue cardiolipin synthesis. Fourth, magnesium-dependent phosphatidate cytidylyltransferase catalyzes the conversion of PA into CDP-diacylglycerol. Fifth, CDP-diacylglycerol--glycerol-3-phosphate 3-phosphatidyltransferase synthesizes phosphatidylglycerophosphate (PGP). Sixth, phosphatidylglycerophosphatase and protein-tyrosine phosphatase dephosphorylates PGP to form phosphatidylglycerol (PG). Last, cardiolipin synthase catalyzes the synthesis of cardiolipin by transferring a phosphatidyl group from a second CDP-diacylglycerol to PG.

Reactions:
1. NADH + Dihydroxyacetone phosphate + Hydrogen Ion => NAD + Glycerol 3-phosphate; catalysed by Glycerol-3-phosphate dehydrogenase [NAD(+)], cytoplasmic (gpdh-2)
2. Tetradecanoyl-CoA + Glycerol 3-phosphate => Coenzyme A + LPA(14:0/0:0); catalysed by Probable glycerol-3-phosphate acyltransferase, mitochondrial (acl-6)
3. Palmityl-CoA + LPA(14:0/0:0) => Coenzyme A + PA(14:0/16:0); catalysed by Putative 1-acyl-sn-glycerol-3-phosphate acyltransferase acl-1 (acl-1)
4. Transport: PA(14:0/16:0) [Mitochondrial Outer Membrane] => PA(14:0/16:0) [Mitochondrial Inner Membrane]
5. Cytidine triphosphate + PA(14:0/16:0) => CDP-DG(14:0/16:0) + Pyrophosphate; catalysed by Phosphatidate cytidylyltransferase (cdgs-1); EC 2.7.7.41
6. CDP-DG(14:0/16:0) + Glycerol 3-phosphate => PGP(14:0/16:0) + Cytidine monophosphate; catalysed by CDP-diacylglycerol--glycerol-3-phosphate 3-phosphatidyltransferase (pgs-1); EC 2.7.8.5
7. PGP(14:0/16:0) + Water => PG(14:0/16:0) + Phosphate; catalysed by Uncharacterized protein (F13D11.3)
8. CDP-DG(16:0/18:1(11Z)) + PG(14:0/16:0) => Cytidine monophosphate + CL(14:0/16:0/16:0/18:1(11Z)); catalysed by Probable cardiolipin synthase (CMP-forming) (crls-1)

Linked pathways:
Glycolysis via Dihydroxyacetone phosphate

Proteins:
Probable glycerol-3-phosphate dehydrogenase 2 (gpdh-2, P34517); Probable cardiolipin synthase (CMP-forming) (crls-1, O01916); Uncharacterized protein (F13D11.3, Q19388); CDP-diacylglycerol--glycerol-3-phosphate 3-phosphatidyltransferase (pgs-1, Q9BL79); Phosphatidate cytidylyltransferase (cdgs-1, P53439); Putative 1-acyl-sn-glycerol-3-phosphate acyltransferase acl-1 (acl-1, Q93841); Probable glycerol-3-phosphate acyltransferase, mitochondrial (acl-6, Q22949)

Metabolites:
CDP-DG(14:0/16:0); CDP-DG(16:0/18:1(11Z)); CL(14:0/16:0/16:0/18:1(11Z)); Coenzyme A; Cytidine monophosphate; Cytidine triphosphate; Dihydroxyacetone phosphate; Glycerol 3-phosphate; Hydrogen Ion; LPA(14:0/0:0); NAD; NADH; PA(14:0/16:0); PG(14:0/16:0); PGP(14:0/16:0); Palmityl-CoA; Phosphate; Pyrophosphate; Tetradecanoyl-CoA; Water

References:
PMID 22409430, PMID 28978773, PMID 26121959